1778.48 (emmamglass/ProbioticsAndWomensHealth): Synthesis and degradation of ketone bodies
Organism: Mycobacterium gordonae
3 reactions and 9 genes.
The model file names no subsystems; reactions are grouped by the subsystem or pathway that their identifiers have in BiGG, VMH, KEGG or MetaCyc, so a group may be only a fragment of its pathway.
The model names genes by KEGG entries, such as prf:PeribacterA2_0672. These are probably homologs, not this organism's own genes.

1. Hydroxymethylglutaryl Coa Synthase, Mitochondrial (rxn30395_c), EC 2.3.3.10, 4.1.3.5
   H2O + Acetyl-CoA + Acetoacetyl-CoA -> HMG-CoA + CoA + H+  (cytosol)
   Genes: prf:PeribacterA2_0672 or amyy:YIM_21935 or dgi:Desgi_0468 or roa:Pd630_LPD01907 or mav:MAV_5080

2. Hydroxymethylglutaryl Coenzyme A Lyase (rxn27937_c), EC 4.1.3.4
   HMG-CoA -> Acetyl-CoA + Acetoacetate  (cytosol)
   Genes: mfj:MFLOJ_19960 or bsd:BLASA_4991

3. Succinyl-Coa:Acetoacetate Coa-Transferase (rxn00290_c), EC 2.8.3.5
   Acetoacetate + Succinyl-CoA <-> Succinate + Acetoacetyl-CoA  (cytosol)
   Genes: mmae:MMARE11_37360 or mmae:MMARE11_37370